One subsystem of AGORA2 Salmonella enterica subsp enterica serovar Newport str Henan 3, a genome-scale metabolic model of Salmonella enterica subsp enterica serovar Newport str Henan 3, version 2.01: 8 reactions and 21 genes.

1. N-acetylglutamate synthase, EC 2.3.1.1
   Acetyl-CoA + L-glutamate => N-acetyl-L-glutamate(2-) + CoA + H+  (cytosol)
   Genes: 1275975.3.2524_1.peg

2. Acetylornithine deacetylase, reversible, EC 3.5.1.14, 3.5.1.16
   N(2)-acetyl-L-ornithine + H2O <=> Acetate + Ornithine  (cytosol)
   Genes: 1275975.3.2742_14.peg or 1275975.3.3285.peg or 1275975.3.876_10.peg

3. Glycine Amidinotransferase, Cytosolic, EC 2.1.4.1
   L-arginine + Glycine <=> guanidinoacetic acid + Ornithine  (cytosol)
   Genes: WP_001072436.1 or G208_RS43770 or WP_000130175.1 or G208_RS33400 or G208_RS39195

4. ornithine carbamoyltransferase, EC 2.1.3.3
   Carbamoyl phosphate + Ornithine <=> L-citrulline + H+ + phosphate  (cytosol)
   Genes: 1275975.3.1718_21.peg or 1275975.3.1724_21.peg

5. Ornithine Decarboxylase, EC 4.1.1.17
   H+ + Ornithine => CO2 + Putrescine  (cytosol)
   Genes: (G208_RS35785 or WP_001292402.1 or WP_000839735.1 or G208_RS44190) or (G208_RS38635 or WP_000132307.1 or WP_000056589.1 or G208_RS36330)

6. Spermidine Synthase, EC 2.5.1.16
   S-Adenosylmethioninamine + Putrescine => 5-Methylthioadenosine + H+ + Spermidine  (cytosol)
   Genes: G208_RS34215

7. N-acetyl-g-glutamyl-phosphate reductase, EC 1.2.1.38
   2-acetamido-5-oxopentanoate + NADP+ + phosphate <=> N-acetyl-L-gamma-glutamyl phosphate(3-) + H+ + NADPH  (cytosol)
   Genes: 1275975.3.4108.peg

8. L-Glutamate 5-Semialdehyde Dehydratase (Spontaneous)
   L-Glutamate 5-semialdehyde => 1-Pyrroline-5-carboxylate + H2O + H+  (cytosol)

Genes: 1275975.3.2524_1.peg, 1275975.3.2742_14.peg, 1275975.3.3285.peg, 1275975.3.876_10.peg, 1275975.3.4108.peg, WP_001072436.1, G208_RS43770, WP_000130175.1, G208_RS33400, G208_RS39195, 1275975.3.1718_21.peg, 1275975.3.1724_21.peg, G208_RS35785, WP_001292402.1, WP_000839735.1, G208_RS44190, G208_RS38635, WP_000132307.1, WP_000056589.1, G208_RS36330, G208_RS34215

Subsystem: Urea cycle